Pathway: Pentose and glucuronate interconversions - Brucella sp. BO3
KEGG pathway brub00040
Organism: Brucella sp. BO3 (Prokaryotes > Bacteria > Alphaproteobacteria > Brucella)
Projected from a reference pathway through KEGG orthologs, so not all of it need apply to this organism.
Only part of this genome's gene assignments is listed here.
Class: Metabolism > Carbohydrate metabolism

Reactions
- D-Xylulose <=> D-Xylulose 5-phosphate. ATP + D-Xylulose <=> ADP + D-Xylulose 5-phosphate (R01639, EC 2.7.1.17). Catalysed by xylulokinase: xylB (GRI33_02550).
- D-Glucose 1-phosphate => UDP-glucose. UTP + D-Glucose 1-phosphate <=> Diphosphate + UDP-glucose (R00289, EC 2.7.7.9). Catalysed by UTP--glucose-1-phosphate uridylyltransferase: galU (GRI33_11295).
- L-Xylulose <=> L-Lyxose (R01906, EC 5.3.1.-). Catalysed by L-rhamnose isomerase / sugar isomerase: rhaI (GRI33_10850).
- D-Xylose <=> D-Xylulose (R01432, EC 5.3.1.5). Catalysed by xylose isomerase: xylA (GRI33_02545).
